Pathway: Streptomycin biosynthesis - Enterobacteriaceae bacterium ENNIH2
KEGG pathway ebc00521
Organism: Enterobacteriaceae bacterium ENNIH2 (Prokaryotes > Bacteria > Enterobacteria > unclassified Enterobacteriaceae)
Derived from the reference map by orthology, which does not show that the pathway is active here.
Only part of this genome's gene assignments is listed here.
Class: Metabolism > Biosynthesis of other secondary metabolites

[dTDP-L-Rha biosynthesis, Glc-1P => dTDP-L-Rha (module M00793, complete in this genome)]
Step 1: D-Glucose 1-phosphate => dTDP-glucose. dTTP + D-Glucose 1-phosphate <=> Diphosphate + dTDP-glucose (R02328, EC 2.7.7.24). Catalysed by glucose-1-phosphate thymidylyltransferase: rfbA (C2U52_18425).
Step 2: dTDP-glucose => dTDP-4-oxo-6-deoxy-D-glucose. dTDP-glucose <=> dTDP-4-oxo-6-deoxy-D-glucose + H2O (R06513, EC 4.2.1.46). Catalysed by dTDP-glucose 4,6-dehydratase: rfbB (C2U52_18420).
Step 3: dTDP-4-oxo-6-deoxy-D-glucose <=> dTDP-4-dehydro-beta-L-rhamnose (R06514, EC 5.1.3.13). Catalysed by dTDP-4-dehydrorhamnose 3,5-epimerase: rfbC (C2U52_18435).
Step 4: dTDP-4-dehydro-beta-L-rhamnose => dTDP-L-rhamnose. dTDP-L-rhamnose + NADP+ <=> dTDP-4-dehydro-beta-L-rhamnose + NADPH + H+ (R02777, EC 1.1.1.133). Catalysed by dTDP-4-dehydrorhamnose reductase: C2U52_18430.

[Further reactions]
D-Glucose 1-phosphate <=> D-Glucose 6-phosphate (R08639, EC 5.4.2.2). Catalysed by phosphoglucomutase: C2U52_28740.
1D-myo-Inositol 3-phosphate => myo-Inositol. 1D-myo-Inositol 3-phosphate + H2O <=> myo-Inositol + Orthophosphate (R01187, EC 3.1.3.25). Catalysed by myo-inositol-1(or 4)-monophosphatase: C2U52_15825, C2U52_24675.
D-Glucose => D-Glucose 6-phosphate. ATP + D-Glucose <=> ADP + D-Glucose 6-phosphate (R00299, EC 2.7.1.2). Catalysed by glucokinase: C2U52_16440.

[Modules complete in this genome]
dTDP-L-Rha biosynthesis, Glc-1P => dTDP-L-Rha (M00793)
